Methylglyoxal Metabolism in Listeria innocua Clip11262
Subsystem of Listeria_innocua_Clip11262_SEED_model (yw595/SEED), a genome-scale metabolic model of Listeria innocua Clip11262. It holds 3 reactions and 3 genes.

1. (R)-S-Lactoylglutathione methylglyoxal-lyase (isomerizing), EC 4.4.1.5
   (R)-S-Lactoylglutathione <=> GSH + 2-Oxopropanal  (cytosol)
   Genes: peg.2256

2. S-(2-Hydroxyacyl)glutathione hydrolase, EC 3.1.2.6
   H2O + (R)-S-Lactoylglutathione => GSH + H+ + D-Lactate  (cytosol)
   Genes: peg.2255

3. Glycerone-phosphate phospho-lyase, EC 4.2.3.3
   Glycerone-phosphate => Phosphate + H+ + 2-Oxopropanal  (cytosol)
   Genes: peg.2007